Alanine, aspartate and glutamate metabolism in an organism or community that the file does not name
Subsystem of lane121s003958_shovill (franciscozorrilla/soil_auxo), a genome-scale metabolic model of an organism or community that the file does not name. It holds 3 reactions.
The model file names no subsystems; reactions are grouped by the subsystem or pathway that their identifiers have in BiGG, VMH, KEGG or MetaCyc, so a group may be only a fragment of its pathway.

1. 3-Aminopropanoate 2-oxoglutarate aminotransferase
   2-Oxoglutarate + Beta-Alanine <=> L-Glutamate + Malonate semialdehyde  (cytosol)

2. MSADC
   H+ + Malonate semialdehyde <=> Acetaldehyde + CO2  (cytosol)

3. Serine-pyruvate aminotransferase, EC 2.6.1.51
   Pyruvate + L-Serine => L-Alanine + Hydroxypyruvate  (cytosol)